One subsystem of SRR9220057.asm1 (Gibbons-Lab/2021_microbiome_course_data), a genome-scale metabolic model of an organism or community that the file does not name: 415 reactions and 355 genes (part 3 of 3).
The model file names no subsystems; reactions are grouped by the subsystem or pathway that their identifiers have in BiGG, VMH, KEGG or MetaCyc, so a group may be only a fragment of its pathway.

- Propanal [cytosol] ⇌ Propanal [periplasm]. Propanal transport via channel (periplasm), no gene assigned. MetaNetX MNXR103071.
- H+ [periplasm] + Propionate (n-C3:0) [periplasm] → H+ [cytosol] + Propionate (n-C3:0) [cytosol]. H+/Propionate symporter (periplasm), encoded by k141_1766_2. MetaNetX MNXR103092.
- Sodium [periplasm] + Propionate (n-C3:0) [periplasm] → Sodium [cytosol] + Propionate (n-C3:0) [cytosol]. Na+/Propionate symporter (periplasm), encoded by k141_1766_2 or k141_2606_119. MetaNetX MNXR103093.
- H+ [periplasm] + Phenylpropanoate [periplasm] → H+ [cytosol] + Phenylpropanoate [cytosol]. 3-phenylpropionate transport via proton symport, reversible (periplasm), encoded by k141_2900_15. MetaNetX MNXR103135.
- ATP [cytosol] + H2O [cytosol] + L-Prolinylglycine [periplasm] → ADP [cytosol] + H+ [cytosol] + Phosphate [cytosol] + L-Prolinylglycine [cytosol]. L-Prolinylglycine (Pro-Gly) transport via ABC system (periplasm), encoded by k141_1468_11 and k141_1468_6 and k141_1468_7 and k141_1468_8 and k141_1468_9. MetaNetX MNXR103190.
- ATP [cytosol] + H2O [cytosol] + L-Proline [periplasm] → ADP [cytosol] + H+ [cytosol] + Phosphate [cytosol] + L-Proline [cytosol]. L-proline transport via ABC system (periplasm), encoded by k141_710_23 or (k141_588_13 and k141_588_14) or (k141_1856_113 and k141_1856_114 and k141_1856_115) or (k141_710_23 and k141_710_24 and k141_710_25) or (k141_18_1 and k141_18_2 and k141_18_3 and k141_18_4). Rhea 29815, 29816; MetaNetX MNXR103210.
- H+ [periplasm] + L-Proline [periplasm] → H+ [cytosol] + L-Proline [cytosol]. L-proline reversible transport via proton symport (periplasm), encoded by k141_1766_49 or k141_2718_14. Rhea 28963, 28964; MetaNetX MNXR103211.
- Sodium [periplasm] + L-Proline [periplasm] → Sodium [cytosol] + L-Proline [cytosol]. Na+/Proline-L symporter (periplasm), encoded by k141_2606_119. Rhea 28967, 28968; MetaNetX MNXR103197.
- Pseudouridine [periplasm] → Pseudouridine [cytosol]. Pseudouridine transport via permease, encoded by k141_2629_30.
- ATP [cytosol] + H2O [cytosol] + Putrescine [periplasm] → ADP [cytosol] + H+ [cytosol] + Phosphate [cytosol] + Putrescine [cytosol]. Putrescine transport via ABC system (periplasm) (EC 3.6.3.31), encoded by k141_2666_30 or (k141_2522_21 and k141_2606_19) or (k141_2666_29 and k141_2666_30) or (k141_2666_29 and k141_2666_30 and k141_2666_32) or (k141_2522_20 and k141_2522_21 and k141_2522_22 and k141_2522_23) or (k141_2606_19 and k141_2606_20 and k141_2606_21 and k141_2606_22) or (k141_2666_29 and k141_2666_30 and k141_2666_31 and k141_2666_32). Rhea 29995, 29996; MetaNetX MNXR103338.
- Ornithine [cytosol] + Putrescine [periplasm] ⇌ Ornithine [periplasm] + Putrescine [cytosol]. Putrescine/ornithine antiporter (periplasm), encoded by k141_2730_43. Rhea 28827, 28828; MetaNetX MNXR103336.
- L-Arginine [periplasm] + Ornithine [cytosol] ⇌ L-Arginine [cytosol] + Ornithine [periplasm]. Arginine/ornithine antiporter (periplasm), encoded by k141_1536_7. Rhea 34991, 34992; MetaNetX MNXR95946.
- Agmatine [cytosol] + L-Arginine [periplasm] ⇌ Agmatine [periplasm] + L-Arginine [cytosol]. Arginine/agmatine antiport (periplasm), encoded by k141_1766_54. Rhea 29651, 29652; MetaNetX MNXR95938.
- L-Arginine [cytosol] + H+ [periplasm] → L-Arginine [periplasm] + H+ [cytosol]. L-arginine transport out via proton antiport (cytoplasm to periplasm), encoded by k141_11_2. MetaNetX MNXR95954.
- L-Arginine [periplasm] + ATP [cytosol] + H2O [cytosol] → ADP [cytosol] + L-Arginine [cytosol] + H+ [cytosol] + Phosphate [cytosol]. L-arginine transport via ABC system (periplasm) (EC 3.6.3.21), encoded by (k141_18_1 and k141_2540_7) or (k141_1155_121 and k141_1155_122 and k141_1155_123) or (k141_1155_121 and k141_1155_122 and k141_1155_123 and k141_1155_125) or (k141_1155_121 and k141_1155_122 and k141_1155_125 and k141_1427_1) or (k141_18_1 and k141_18_2 and k141_18_3 and k141_18_4) or (k141_2522_13 and k141_2522_14 and k141_2522_15 and k141_2522_16) or (k141_2522_13 and k141_2522_14 and k141_2522_15 and k141_2522_16 and k141_2522_17). Rhea 29879, 29880; MetaNetX MNXR95952.
- L-Arginine [periplasm] + H+ [periplasm] → L-Arginine [cytosol] + H+ [cytosol]. L lysine transport in via proton symport  periplasm, encoded by k141_2630_24.
- ATP [cytosol] + H2O [cytosol] + Ornithine [periplasm] → ADP [cytosol] + H+ [cytosol] + Ornithine [cytosol] + Phosphate [cytosol]. Ornithine transport via ABC system (periplasm) (EC 3.6.3.21), encoded by (k141_1155_121 and k141_1155_122 and k141_1155_123) or (k141_1155_121 and k141_1155_122 and k141_1155_123 and k141_1155_125) or (k141_1155_121 and k141_1155_122 and k141_1155_125 and k141_1427_1) or (k141_1155_121 and k141_1155_122 and k141_2522_15 and k141_2522_17). Rhea 29883, 29884; MetaNetX MNXR102222.
- H+ [periplasm] + Putrescine [periplasm] → H+ [cytosol] + Putrescine [cytosol]. Putrescine transport in via proton symport, encoded by k141_2230_77 or k141_2730_43 or k141_2897_48. Rhea 28891, 28892; MetaNetX MNXR103340.
- Pyridoxamine [periplasm] → Pyridoxamine [cytosol]. Pyridoxamine import, no gene assigned. Rhea 28466, 28467; MetaNetX MNXR103358.
- Pyridoxine [periplasm] → Pyridoxine [cytosol]. Pyridoxine import, no gene assigned. Rhea 28470, 28471; MetaNetX MNXR103364.
- Pyridoxal [periplasm] → Pyridoxal [cytosol]. Pyridoxal import, no gene assigned. Rhea 28462, 28463; MetaNetX MNXR103370.
- H+ [periplasm] + Pyruvate [periplasm] → H+ [cytosol] + Pyruvate [cytosol]. Pyruvate reversible transport via proton symport (periplasm), encoded by k141_1766_2. MetaNetX MNXR103385.
- Sodium [periplasm] + Pyruvate [periplasm] → Sodium [cytosol] + Pyruvate [cytosol]. Pyruvate transport via sodium symport, encoded by k141_1766_2. MetaNetX MNXR103387.
- P-methyltoluene [periplasm] → P-methyltoluene [cytosol]. P methyltoluene passive diffusion, no gene assigned. MetaNetX MNXR103388.
- H+ [periplasm] + Quinate [periplasm] → H+ [cytosol] + Quinate [cytosol]. Quinateproton symport transport, encoded by k141_2664_21. MetaNetX MNXR103399.
- ATP [cytosol] + H2O [cytosol] + D-Ribose [periplasm] → ADP [cytosol] + H+ [cytosol] + Phosphate [cytosol] + D-Ribose [cytosol]. D-ribose transport via ABC system (periplasm) (EC 3.6.3.17), encoded by k141_346_2 or (k141_1766_25 and k141_1766_26 and k141_1766_27) or (k141_2631_21 and k141_2631_22 and k141_2631_24) or (k141_2631_22 and k141_2631_23 and k141_2631_24) or (k141_2900_26 and k141_469_4 and k141_469_5) or (k141_469_2 and k141_469_3 and k141_469_4) or (k141_204_2 and k141_469_3 and k141_469_4 and k141_469_5) or (k141_2631_21 and k141_2631_22 and k141_2631_23 and k141_2631_24) or (k141_469_2 and k141_469_3 and k141_469_4 and k141_469_5). Rhea 29903, 29904; MetaNetX MNXR104034.
- H+ [periplasm] + L-Rhamnose [periplasm] → H+ [cytosol] + L-Rhamnose [cytosol]. L-rhamnose transport via proton symport (periplasm), encoded by k141_60_8. Rhea 29947, 29948; MetaNetX MNXR104041.
- ATP [cytosol] + H2O [cytosol] + Salmochelin-S4 [cytosol] → ADP [cytosol] + H+ [cytosol] + Phosphate [cytosol] + Salmochelin-S4 [periplasm]. Salmochelin S4 transport via ABC system periplasm, encoded by k141_2693_13 or k141_98_6. MetaNetX MNXR104260.
- Salmochelin-SX [periplasm] ⇌ Salmochelin-SX [cytosol]. Salmochelin SX facilitated transport periplasm, no gene assigned. MetaNetX MNXR104262.
- H+ [periplasm] + Shikimate [periplasm] → H+ [cytosol] + Shikimate [cytosol]. Shikimate transport in via proton symport (periplasm), encoded by k141_109_11 or k141_175_45 or k141_2664_21. Rhea 28971, 28972; MetaNetX MNXR104393.
- ATP [cytosol] + H2O [cytosol] + Sulfite [periplasm] → ADP [cytosol] + H+ [cytosol] + Phosphate [cytosol] + Sulfite [cytosol]. Sulfite transport via ABC system (periplasm), encoded by k141_3102_19 and k141_3102_20 and k141_3102_21 and k141_60_19. MetaNetX MNXR104458.
- Sodium [periplasm] + Sulfate [periplasm] → Sodium [cytosol] + Sulfate [cytosol]. Sulfate transport via sodium symport, encoded by k141_1155_105.
- ATP [cytosol] + H2O [cytosol] + Sulfoacetate [periplasm] → ADP [cytosol] + H+ [cytosol] + Phosphate [cytosol] + Sulfoacetate [cytosol]. Sulfoacetate transport via ABC system (periplasm), encoded by k141_987_22 or k141_98_28 or (k141_987_22 and k141_98_26) or (k141_98_25 and k141_98_28) or (k141_987_21 and k141_987_22 and k141_987_23) or (k141_98_25 and k141_98_26 and k141_98_28). MetaNetX MNXR104645.
- 3 H+ [periplasm] + D-tartrate [periplasm] → 3 H+ [cytosol] + D-tartrate [cytosol]. D-tartrate transport via proton symport (3 H) (periplasm), encoded by k141_1766_61. MetaNetX MNXR104725.
- ATP [cytosol] + H2O [cytosol] + Taurine [periplasm] → ADP [cytosol] + H+ [cytosol] + Phosphate [cytosol] + Taurine [cytosol]. Taurine transport via ABC system (periplasm) (EC 3.6.3.36), encoded by k141_987_22 or (k141_987_22 and k141_98_26) or (k141_987_21 and k141_987_22 and k141_987_23) or (k141_98_25 and k141_98_26 and k141_98_28). Rhea 14613, 14614; MetaNetX MNXR104732.
- Thiocyanate [periplasm] ⇌ Thiocyanate [cytosol]. Thiocyanate transport via diffusion  periplasm to periplasm, spontaneous (no gene).
- H+ [periplasm] + Thymidine [periplasm] → H+ [cytosol] + Thymidine [cytosol]. Thymidine transport in via proton symport (periplasm), encoded by k141_1656_18 or k141_175_41. Rhea 29955, 29956; MetaNetX MNXR104818.
- ATP [cytosol] + H2O [cytosol] + Thiamin [periplasm] → ADP [cytosol] + H+ [cytosol] + Phosphate [cytosol] + Thiamin [cytosol]. Thiamine transport via ABC system (periplasm), encoded by (k141_102_43 and k141_102_44 and k141_102_45) or (k141_102_43 and k141_102_44 and k141_623_2). MetaNetX MNXR138862.
- H+ [periplasm] + Thymine [periplasm] → H+ [cytosol] + Thymine [cytosol]. Thymine transport out via proton antiport  periplasm, encoded by k141_2764_4.
- 2 4 6 Trinitrotoluene [periplasm] → 2 4 6 Trinitrotoluene [cytosol]. Trinitrotoluene transport via diffusion  periplasm to cytosol  irreversible, no gene assigned.
- H+ [periplasm] + Tetracycline [periplasm] → H+ [cytosol] + Tetracycline [cytosol]. Tetracycline transport, no gene assigned.
- H+ [periplasm] + Urate [periplasm] → H+ [cytosol] + Urate [cytosol]. Uric acid transporter, encoded by k141_858_38.
- H+ [periplasm] + Uracil [periplasm] → H+ [cytosol] + Uracil [cytosol]. Uracil transport in via proton symport (periplasm), encoded by k141_1614_40 or k141_2606_129 or k141_3189_11. Rhea 29239, 29240; MetaNetX MNXR105148.
- Urea [periplasm] ⇌ Urea [cytosol]. Urea transport via facilitate diffusion (periplasm), encoded by k141_60_29. Rhea 32799, 32800; MetaNetX MNXR105156.
- H+ [periplasm] + Uridine [periplasm] → H+ [cytosol] + Uridine [cytosol]. Uridine transport in via proton symport (periplasm), encoded by k141_1656_18 or k141_175_41. Rhea 29951, 29952; MetaNetX MNXR105166.
- H+ [periplasm] + Vanillin [periplasm] → H+ [cytosol] + Vanillin [cytosol]. Vanillinproton symport transport, encoded by k141_987_12. MetaNetX MNXR105211.
- H+ [periplasm] + Xanthine [periplasm] → H+ [cytosol] + Xanthine [cytosol]. Xanthine transport in via proton symport (periplasm), encoded by k141_1614_40 or k141_3189_11 or k141_858_38. Rhea 29663, 29664; MetaNetX MNXR105227.
- H+ [periplasm] + Xanthosine [periplasm] → H+ [cytosol] + Xanthosine [cytosol]. Xanthosine transport via proton symport (periplasm), encoded by k141_3102_3. Rhea 28939, 28940; MetaNetX MNXR105246.
- H+ [periplasm] + L-Xylulose [periplasm] → H+ [cytosol] + L-Xylulose [cytosol]. L-xylulose transport in via proton symport (periplasm), encoded by k141_2734_26 and k141_2734_27 and k141_2734_28. MetaNetX MNXR138930.
- ATP [cytosol] + H2O [cytosol] + D-Xylose [periplasm] → ADP [cytosol] + H+ [cytosol] + Phosphate [cytosol] + D-Xylose [cytosol]. D-xylose transport via ABC system (periplasm), encoded by k141_1468_35 and k141_2734_37 and k141_469_3. Rhea 29899, 29900; MetaNetX MNXR105268.
- H+ [periplasm] + D-Xylose [periplasm] → H+ [cytosol] + D-Xylose [cytosol]. D-xylose transport in via proton symport (periplasm), encoded by k141_175_17 or k141_198_1 or k141_2834_33. Rhea 28959, 28960; MetaNetX MNXR105271.
- 4-Hydroxybenzoate [cytosol] + H+ [periplasm] → 4-Hydroxybenzoate [periplasm] + H+ [cytosol]. 4-hydroxybenzoate transport out via antiporter, encoded by k141_1720_33 and k141_1720_34.
- 4-Hydroxybenzoate [periplasm] + H+ [periplasm] → 4-Hydroxybenzoate [cytosol] + H+ [cytosol]. UHBZ1t LPAREN pp RPAREN, encoded by k141_2630_6. MetaNetX MNXR105109.
- ATP [cytosol] + H2O [cytosol] + (2R,4S)-2-methyl-2,3,3,4-tetrahydroxytetrahydrofuran [periplasm] → ADP [cytosol] + H+ [cytosol] + (2R,4S)-2-methyl-2,3,3,4-tetrahydroxytetrahydrofuran [cytosol] + Phosphate [cytosol]. Autoinducer-2 ABC transporter, encoded by k141_1386_4 and k141_1386_5 and k141_1386_6 and k141_1386_7.
- (2R,4S)-2-methyl-2,3,3,4-tetrahydroxytetrahydrofuran [cytosol] → (2R,4S)-2-methyl-2,3,3,4-tetrahydroxytetrahydrofuran [periplasm]. Quorum signal AI-2 exporter, encoded by k141_1536_11.
- L-Alanine [periplasm] + ATP [cytosol] + H2O [cytosol] → ADP [cytosol] + L-Alanine [cytosol] + H+ [cytosol] + Phosphate [cytosol]. L-alanine transport via ABC system (periplasm), encoded by (k141_1856_113 and k141_1856_114 and k141_1856_115) or (k141_1856_113 and k141_1856_114 and k141_1856_115 and k141_1856_116 and k141_1856_117) or (k141_1856_113 and k141_1856_114 and k141_1856_115 and k141_1856_116 and k141_1856_119). MetaNetX MNXR95703.
- L-Alanine [cytosol] → L-Alanine [periplasm]. L-alanine export via facilited diffusion, encoded by k141_710_14.
- L-Alanine [periplasm] + H+ [periplasm] → L-Alanine [cytosol] + H+ [cytosol]. L-alanine transport in via proton symport (periplasm), encoded by k141_100_12 or k141_1766_69 or k141_589_31. Rhea 29443, 29444; MetaNetX MNXR95704.
- L-Alanine [periplasm] + Sodium [periplasm] → L-Alanine [cytosol] + Sodium [cytosol]. L-alanine transport in via sodium symport (periplasm), encoded by k141_1591_3. Rhea 29283, 29284; MetaNetX MNXR95692.
- L-Arabinose [periplasm] + ATP [cytosol] + H2O [cytosol] → ADP [cytosol] + L-Arabinose [cytosol] + H+ [cytosol] + Phosphate [cytosol]. L-arabinose transport via ABC system (periplasm) (EC 3.6.3.17), encoded by k141_1766_108 and k141_1766_109 and k141_1766_110. MetaNetX MNXR95935.
- L-Arabinose [cytosol] + H+ [periplasm] → L-Arabinose [periplasm] + H+ [cytosol]. L-arabinose transport via proton antiport (periplasm), encoded by k141_1386_19. MetaNetX MNXR95937.
- L-Arabinose [periplasm] + H+ [periplasm] → L-Arabinose [cytosol] + H+ [cytosol]. L-arabinose transport via proton symport (periplasm), encoded by k141_2834_33. MetaNetX MNXR95936.
- 1,5-Diaminopentane [cytosol] + H+ [periplasm] + L-Lysine [periplasm] → 1,5-Diaminopentane [periplasm] + H+ [cytosol] + L-Lysine [cytosol]. Lysine/Cadaverine antiporter (periplasm), encoded by k141_1766_71. MetaNetX MNXR96445.
- H+ [periplasm] + L-Lysine [cytosol] → H+ [cytosol] + L-Lysine [periplasm]. L-lysine transport out via proton antiport (cytoplasm to periplasm), encoded by k141_11_2 or k141_2522_2. MetaNetX MNXR101267.
- ATP [cytosol] + H2O [cytosol] + L-Lysine [periplasm] → ADP [cytosol] + H+ [cytosol] + L-Lysine [cytosol] + Phosphate [cytosol]. L-lysine transport via ABC system (periplasm) (EC 3.6.3.21), encoded by (k141_18_1 and k141_2540_7) or (k141_1155_121 and k141_1155_122 and k141_1155_123) or (k141_1155_121 and k141_1155_122 and k141_1155_123 and k141_1155_125) or (k141_1155_121 and k141_1155_122 and k141_1155_125 and k141_1427_1) or (k141_1155_121 and k141_1155_122 and k141_2522_15 and k141_2522_17) or (k141_1155_123 and k141_1155_125 and k141_18_1 and k141_2522_16). Rhea 29887, 29888; MetaNetX MNXR101265.
- H+ [periplasm] + L-Lysine [periplasm] → H+ [cytosol] + L-Lysine [cytosol]. L-lysine transport in via proton symport (periplasm), encoded by k141_2630_24. Rhea 28911, 28912; MetaNetX MNXR101266.
- Cadmium [cytosol] + H+ [periplasm] + Potassium [periplasm] → Cadmium [periplasm] + H+ [cytosol] + Potassium [cytosol]. Cadmium (Cd+2) transport out via proton antiport (periplasm), encoded by k141_1832_7 or k141_2522_131 or (k141_1832_7 and k141_60_16). MetaNetX MNXR96498.
- Potassium [cytosol] + Ammonium [periplasm] → Potassium [periplasm] + Ammonium [cytosol]. Ammonium transport out via K+ antiport (periplasm), encoded by k141_2693_10. MetaNetX MNXR101952.
- Co2+ [cytosol] + H+ [periplasm] + Potassium [periplasm] → Co2+ [periplasm] + H+ [cytosol] + Potassium [cytosol]. Cobalt transport out via proton antiporter (periplasm), encoded by k141_1832_7 or k141_2522_131 or (k141_1832_7 and k141_60_16). MetaNetX MNXR96822.
- Fe2+ [cytosol] + H+ [periplasm] + Potassium [periplasm] → Fe2+ [periplasm] + H+ [cytosol] + Potassium [cytosol]. Iron(II) transport out via antiport (periplasm), encoded by k141_1832_7 or (k141_1832_7 and k141_60_16). MetaNetX MNXR99507.
- Fe2+ [periplasm] + GTP [cytosol] + H2O [cytosol] → Fe2+ [cytosol] + GDP [cytosol] + H+ [cytosol] + Phosphate [cytosol]. Iron (II) transport via ABC system (GTP) (periplasm), encoded by k141_1856_68. MetaNetX MNXR99502.
- ATP [cytosol] + H2O [cytosol] + Potassium [periplasm] → ADP [cytosol] + H+ [periplasm] + Potassium [cytosol] + Phosphate [cytosol]. H+/K+ gastric/non-gastric P-ATPase and ABC ATPase (periplasm) (EC 3.6.3.10, 3.6.3.12), encoded by k141_2730_48 and k141_2730_49 and k141_2730_50. Rhea 16777, 16778; MetaNetX MNXR100657.
- H+ [periplasm] + Potassium [periplasm] + Nickel [cytosol] → H+ [cytosol] + Potassium [cytosol] + Nickel [periplasm]. Nickel transport out via antiport (periplasm), encoded by k141_1832_7 or k141_2522_131 or (k141_1832_7 and k141_60_16). MetaNetX MNXR101957.
- H+ [periplasm] + Potassium [periplasm] + Zinc [cytosol] → H+ [cytosol] + Potassium [cytosol] + Zinc [periplasm]. Zinc transport out via antiport (periplasm), encoded by k141_1832_7 or k141_2522_131 or (k141_1832_7 and k141_60_16). MetaNetX MNXR105279.
- ATP [cytosol] + Choline [periplasm] + H2O [cytosol] → ADP [cytosol] + Choline [cytosol] + H+ [cytosol] + Phosphate [cytosol]. Choline transport via ABC system (periplasm), encoded by (k141_588_13 and k141_588_14) or (k141_710_23 and k141_710_24) or (k141_588_13 and k141_588_14 and k141_588_15) or (k141_588_13 and k141_588_14 and k141_588_15 and k141_588_16). Rhea 38715, 38716; MetaNetX MNXR96691.
- Choline [cytosol] + H+ [periplasm] → Choline [periplasm] + H+ [cytosol]. Choline transport via proton antiport (periplasm), encoded by k141_2511_3.
- Choline [periplasm] + H+ [periplasm] → Choline [cytosol] + H+ [cytosol]. Choline transport via proton symport (periplasm), encoded by k141_2549_2 or k141_376_108. Rhea 28843, 28844; MetaNetX MNXR96692.
- Choline [periplasm] + Sodium [periplasm] → Choline [cytosol] + Sodium [cytosol]. Choline  sodium cotransport, encoded by k141_2549_2.
- ATP [cytosol] + D-Carnitine [periplasm] + H2O [cytosol] → ADP [cytosol] + D-Carnitine [cytosol] + H+ [cytosol] + Phosphate [cytosol]. D-carnitine transport via ABC system (periplasm), encoded by k141_710_23 and k141_710_24 and k141_710_25. MetaNetX MNXR96902.
- D-Carnitine [cytosol] + L-Carnitine [periplasm] → D-Carnitine [periplasm] + L-Carnitine [cytosol]. L-carnitine/D-carnitine antiporter (periplasm), encoded by k141_102_71. MetaNetX MNXR96909.
- D-Carnitine [periplasm] + H+ [periplasm] → D-Carnitine [cytosol] + H+ [cytosol]. D-carnitine outward transport (H+ antiport), encoded by k141_1766_49. MetaNetX MNXR96903.
- ATP [cytosol] + Chromate [periplasm] + H2O [cytosol] → ADP [cytosol] + Chromate [cytosol] + H+ [cytosol] + Phosphate [cytosol]. Chromate transport via ABC system (periplasm), encoded by k141_3102_19 and k141_3102_20 and k141_3102_21 and k141_60_19. MetaNetX MNXR96912.
- Chromate [cytosol] + H+ [periplasm] → Chromate [periplasm] + H+ [cytosol]. Chromate transport out via proton antiport (cytoplasm to periplasm), no gene assigned. MetaNetX MNXR96913.
- ATP [cytosol] + L Cystine [periplasm] + H2O [cytosol] → ADP [cytosol] + L Cystine [cytosol] + H+ [cytosol] + Phosphate [cytosol]. L cystine uptake via ABC system periplasm (EC 3.6.3.21), no gene assigned. MetaNetX MNXR97003.
- L Cystine [cytosol] → L Cystine [periplasm]. Cystine efflux transport, encoded by k141_60_49.
- ATP [cytosol] + L-Cysteine [cytosol] + H2O [cytosol] → ADP [cytosol] + L-Cysteine [periplasm] + H+ [cytosol] + Phosphate [cytosol]. L-cysteine export via ABC system (cytoplasm to periplasm) (EC 3.6.3.21), encoded by k141_2873_15 and k141_2873_16. Rhea 29783, 29784; MetaNetX MNXR97026.
- ATP [cytosol] + L-Cysteine [periplasm] + H2O [cytosol] → ADP [cytosol] + L-Cysteine [cytosol] + H+ [cytosol] + Phosphate [cytosol]. L-cysteine uptake via ABC system (periplasm) (EC 3.6.3.21), encoded by k141_2540_6 and k141_2540_7 and k141_2540_9. Rhea 29783, 29784; MetaNetX MNXR97025.
- L-Cysteine [cytosol] → L-Cysteine [periplasm]. L-cysteine export via facilitated transport, encoded by k141_1386_30 or k141_2900_59. Rhea 29655, 29656; MetaNetX MNXR97029.
- D Arabinose [periplasm] + ATP [cytosol] + H2O [cytosol] → ADP [cytosol] + D Arabinose [cytosol] + H+ [cytosol] + Phosphate [cytosol]. D-arabinose transport via ABC system (periplasm), encoded by k141_1766_108 and k141_1766_109 and k141_1766_110. MetaNetX MNXR95934.
- D Arabinose [cytosol] + H+ [periplasm] → D Arabinose [periplasm] + H+ [cytosol]. D-arabinose transport via proton antiport (periplasm), encoded by k141_1386_19. MetaNetX MNXR97149.
- D Arabinose [periplasm] + H+ [periplasm] → D Arabinose [cytosol] + H+ [cytosol]. D-arabinose transport via proton symport (periplasm), encoded by k141_2834_33. MetaNetX MNXR97148.
- Formate [periplasm] + H+ [periplasm] → Formate [cytosol] + H+ [cytosol]. Formate transport via proton symport (uptake only, periplasm), encoded by k141_123_5 or k141_1614_35 or k141_1745_13. MetaNetX MNXR99621.
- Formate [cytosol] → Formate [periplasm]. Formate transport via diffusion (cytoplasm to periplasm), encoded by k141_123_5 or k141_1614_35. Rhea 29679, 29680; MetaNetX MNXR99620.
- Formate [cytosol] + Oxalate [periplasm] ⇌ Formate [periplasm] + Oxalate [cytosol]. Oxalate:Formate antiporter (periplasm), encoded by k141_1468_13. MetaNetX MNXR102242.
- ATP [cytosol] + Glycine betaine [periplasm] + H2O [cytosol] → ADP [cytosol] + Glycine betaine [cytosol] + H+ [cytosol] + Phosphate [cytosol]. Glycine betaine transport via ABC system (periplasm), encoded by (k141_588_13 and k141_588_14) or (k141_710_23 and k141_710_24) or (k141_588_13 and k141_588_14 and k141_588_15) or (k141_710_23 and k141_710_24 and k141_710_25) or (k141_588_13 and k141_588_14 and k141_588_15 and k141_588_16). Rhea 32783, 32784; MetaNetX MNXR100314.
- Glycine betaine [cytosol] + H+ [periplasm] → Glycine betaine [periplasm] + H+ [cytosol]. Glycine betaine transport via proton antiport (periplasm), encoded by k141_2511_3.
- Glycine betaine [periplasm] + H+ [periplasm] → Glycine betaine [cytosol] + H+ [cytosol]. Glycine betaine transport via proton symport (periplasm), encoded by k141_1766_49 or k141_376_108. MetaNetX MNXR100315.
- Glycine betaine [periplasm] + Sodium [periplasm] → Glycine betaine [cytosol] + Sodium [cytosol]. Betaine transport  sodium symport, encoded by k141_2549_2.
- Glycine [periplasm] + H+ [periplasm] → Glycine [cytosol] + H+ [cytosol]. Glycine transport in via proton symport (periplasm), encoded by k141_100_12 or k141_376_108 or k141_589_31. Rhea 28899, 28900; MetaNetX MNXR100368.
- Glycine [cytosol] ⇌ Glycine [periplasm]. Glycine transport via facillitated diffusion, encoded by k141_60_29.
- Glycine [periplasm] + Sodium [periplasm] → Glycine [cytosol] + Sodium [cytosol]. Glycine transport in via sodium symport (periplasm), encoded by k141_1591_3. MetaNetX MNXR100351.
- Guanosine [periplasm] + H+ [periplasm] → Guanosine [cytosol] + H+ [cytosol]. Guanosine transport in via proton symport (periplasm), encoded by k141_175_41. MetaNetX MNXR100434.
- Guanosine [cytosol] + H+ [periplasm] → Guanosine [periplasm] + H+ [cytosol]. Guanosine transport out via proton antiport (periplasm), encoded by k141_2751_15.
- ATP [cytosol] + Reduced glutathione [cytosol] + H2O [cytosol] → ADP [cytosol] + Reduced glutathione [periplasm] + H+ [cytosol] + Phosphate [cytosol]. Glutathione export via ABC system (cytoplasm to periplasm), encoded by k141_2693_12 or (k141_2873_15 and k141_2873_16). Rhea 29787, 29788; MetaNetX MNXR100447.
- ATP [cytosol] + Reduced glutathione [periplasm] + H2O [cytosol] → ADP [cytosol] + Reduced glutathione [cytosol] + H+ [cytosol] + Phosphate [cytosol]. Reduced glutathione via ABC system (periplasm), encoded by k141_2522_47 and k141_2522_48 and k141_2522_49 and k141_2522_50. Rhea 29787, 29788; MetaNetX MNXR100448.
- ATP [cytosol] + H2O [cytosol] + L-Isoleucine [periplasm] → ADP [cytosol] + H+ [cytosol] + L-Isoleucine [cytosol] + Phosphate [cytosol]. L-isoleucine transport via ABC system (periplasm), encoded by (k141_1856_113 and k141_1856_114 and k141_1856_115 and k141_1856_119) or (k141_18_1 and k141_18_2 and k141_18_3 and k141_18_4) or (k141_1856_113 and k141_1856_114 and k141_1856_115 and k141_1856_116 and k141_1856_117) or (k141_1856_113 and k141_1856_114 and k141_1856_115 and k141_1856_116 and k141_1856_119). Rhea 29819, 29820; MetaNetX MNXR100821.
- H+ [periplasm] + L-Isoleucine [cytosol] → H+ [cytosol] + L-Isoleucine [periplasm]. L-isoleucine transport out via proton antiport (periplasm), encoded by k141_1766_79.
- H+ [periplasm] + L-Isoleucine [periplasm] → H+ [cytosol] + L-Isoleucine [cytosol]. L-isoleucine reversible transport via proton symport (periplasm), encoded by k141_2718_15. MetaNetX MNXR100822.
- H+ [periplasm] + Inosine [periplasm] → H+ [cytosol] + Inosine [cytosol]. Inosine transport in via proton symport (periplasm), encoded by k141_1656_18 or k141_175_41 or k141_3102_3. Rhea 29963, 29964; MetaNetX MNXR100850.
- H+ [periplasm] + Inosine [cytosol] → H+ [cytosol] + Inosine [periplasm]. Inosine transport out via proton antiport (perisplasm), encoded by k141_2751_15.
- H+ [periplasm] + Lactose [cytosol] → H+ [cytosol] + Lactose [periplasm]. Lactose transport via proton aniport (periplasm), encoded by k141_1386_19 or k141_2629_24. Rhea 28863, 28864; MetaNetX MNXR101026.
- H+ [periplasm] + Lactose [periplasm] → H+ [cytosol] + Lactose [cytosol]. Lactose transport via proton symport (periplasm), encoded by k141_987_2. Rhea 28867, 28868; MetaNetX MNXR101025.
- ATP [cytosol] + H2O [cytosol] + L-Leucine [periplasm] → ADP [cytosol] + H+ [cytosol] + L-Leucine [cytosol] + Phosphate [cytosol]. L-leucine transport via ABC system (periplasm), encoded by (k141_1856_113 and k141_1856_114 and k141_1856_115) or (k141_1856_113 and k141_1856_114 and k141_1856_115 and k141_1856_116) or (k141_1856_113 and k141_1856_114 and k141_1856_115 and k141_1856_119) or (k141_18_1 and k141_18_2 and k141_18_3 and k141_18_4) or (k141_1856_113 and k141_1856_114 and k141_1856_115 and k141_1856_116 and k141_1856_117) or (k141_1856_113 and k141_1856_114 and k141_1856_115 and k141_1856_116 and k141_1856_119). Rhea 29807, 29808; MetaNetX MNXR101054.
- H+ [periplasm] + L-Leucine [cytosol] → H+ [cytosol] + L-Leucine [periplasm]. L-leucine transport out via proton antiport (periplasm), encoded by k141_1766_79 or k141_376_105.
- H+ [periplasm] + L-Leucine [periplasm] → H+ [cytosol] + L-Leucine [cytosol]. L-leucine reversible transport via proton symport (periplasm), encoded by k141_2718_15. MetaNetX MNXR101055.
- H+ [periplasm] + Melibiose [periplasm] → H+ [cytosol] + Melibiose [cytosol]. Melibiose transport in via symport (periplasm), encoded by k141_19_2 or k141_2751_2 or k141_987_2. MetaNetX MNXR138587.
- H+ [periplasm] + Melibiose [cytosol] → H+ [cytosol] + Melibiose [periplasm]. Melibiose transport in via antiport (periplasm), encoded by k141_1386_19. MetaNetX MNXR138588.
- ATP [cytosol] + H2O [cytosol] + L-Methionine [periplasm] → ADP [cytosol] + H+ [cytosol] + L-Methionine [cytosol] + Phosphate [cytosol]. L-methionine transport via ABC system (periplasm), encoded by (k141_917_14 and k141_917_15) or (k141_2921_1 and k141_917_13 and k141_917_14) or (k141_2921_2 and k141_917_13 and k141_917_15) or (k141_917_13 and k141_917_14 and k141_917_15) or (k141_18_1 and k141_18_2 and k141_18_3 and k141_18_4). Rhea 29779, 29780; MetaNetX MNXR101489.
- H+ [periplasm] + L-Methionine [cytosol] → H+ [cytosol] + L-Methionine [periplasm]. L-methionine tranport out via proton antiport (periplasm), encoded by k141_1766_79 or k141_376_105.
- Manganese [cytosol] → Manganese [periplasm]. Manganese transport in via permease (no H+), encoded by k141_376_128.
- H+ [periplasm] + Manganese [periplasm] → H+ [cytosol] + Manganese [cytosol]. Manganese (Mn+2) transport in via proton symport (periplasm), encoded by k141_1656_16 or (k141_74_4 and k141_74_5 and k141_74_6). Rhea 29007, 29008; MetaNetX MNXR101681.
- ATP [cytosol] + H2O [cytosol] + Protoheme [periplasm] → ADP [cytosol] + H+ [cytosol] + Protoheme [cytosol] + Phosphate [cytosol]. Protoheme transport via ABC system  periplasm to cytosol, encoded by k141_1651_10 and k141_1651_11 and k141_1651_6 and k141_852_8.
- ATP [cytosol] + H2O [cytosol] + Protoheme [cytosol] → ADP [cytosol] + H+ [cytosol] + Protoheme [periplasm] + Phosphate [cytosol]. Protoheme transport via ABC system (periplasm) (EC 3.6.3.41), encoded by (k141_1155_10 and k141_1155_8 and k141_1155_9) or (k141_1155_10 and k141_1155_6 and k141_1155_7 and k141_1155_8 and k141_1155_9). Rhea 19261, 19262; MetaNetX MNXR102624.
- H+ [periplasm] + L-Phenylalanine [periplasm] → H+ [cytosol] + L-Phenylalanine [cytosol]. L-phenylalanine reversible transport via proton symport (periplasm), encoded by k141_102_2 or k141_1740_2 or k141_1832_6 or k141_1856_132. Rhea 28923, 28924; MetaNetX MNXR102635.
- L-Phenylalanine [cytosol] → L-Phenylalanine [periplasm]. L-phenylalanine transport out (periplasm), encoded by k141_1740_2.
- H+ [periplasm] + L-Serine [periplasm] → H+ [cytosol] + L-Serine [cytosol]. L-serine reversible transport via proton symport (periplasm), encoded by k141_2834_81 or k141_861_21. Rhea 28887, 28888; MetaNetX MNXR104352.
- L-Serine [cytosol] → L-Serine [periplasm]. L-serine export via facilitated transport, encoded by k141_1386_30.
- Sodium [periplasm] + L-Serine [periplasm] → Sodium [cytosol] + L-Serine [cytosol]. L-serine via sodium symport (periplasm), encoded by k141_2712_9. Rhea 29575, 29576; MetaNetX MNXR104346.
- ATP [cytosol] + H2O [cytosol] + Spermidine [periplasm] → ADP [cytosol] + H+ [cytosol] + Phosphate [cytosol] + Spermidine [cytosol]. Spermidine transport via ABC system (periplasm) (EC 3.6.3.31), encoded by (k141_2522_21 and k141_2606_19) or (k141_2666_29 and k141_2666_30) or (k141_2666_29 and k141_2666_30 and k141_2666_32) or (k141_2606_19 and k141_2606_20 and k141_2606_21 and k141_2606_22) or (k141_2666_29 and k141_2666_30 and k141_2666_31 and k141_2666_32). Rhea 29999, 30000; MetaNetX MNXR104494.
- H+ [periplasm] + Spermidine [cytosol] → H+ [cytosol] + Spermidine [periplasm]. Spermidine transport out via proton antiport (periplasm), encoded by k141_1536_12 and k141_1536_13. Rhea 28735, 28736; MetaNetX MNXR104497.
- ATP [cytosol] + H2O [cytosol] + L-Threonine [periplasm] → ADP [cytosol] + H+ [cytosol] + Phosphate [cytosol] + L-Threonine [cytosol]. L-threonine transport via ABC system (periplasm), encoded by (k141_1856_113 and k141_1856_114 and k141_1856_115 and k141_1856_116 and k141_1856_117) or (k141_1856_113 and k141_1856_114 and k141_1856_115 and k141_1856_116 and k141_1856_119). MetaNetX MNXR104849.
- H+ [periplasm] + L-Threonine [cytosol] → H+ [cytosol] + L-Threonine [periplasm]. L-threonine efflux transport via proton antiport (periplasm), encoded by k141_2522_69 or k141_589_55. Rhea 28995, 28996; MetaNetX MNXR104851.
- H+ [periplasm] + L-Threonine [periplasm] → H+ [cytosol] + L-Threonine [cytosol]. L-threonine reversible transport via proton symport (periplasm), encoded by k141_861_21. Rhea 28883, 28884; MetaNetX MNXR104850.
- Sodium [periplasm] + L-Threonine [periplasm] → Sodium [cytosol] + L-Threonine [cytosol]. L-threonine  via sodium symport (periplasm), encoded by k141_2712_9. MetaNetX MNXR104842.
- H+ [periplasm] + L-Tryptophan [periplasm] → H+ [cytosol] + L-Tryptophan [cytosol]. L-tryptophan reversible transport via proton symport (periplasm), encoded by k141_101_38 or k141_102_2 or k141_1740_2 or k141_1856_132 or k141_770_60. Rhea 28879, 28880; MetaNetX MNXR104950.
- L-Tryptophan [cytosol] → L-Tryptophan [periplasm]. L-tryptophan transport out (periplasm), encoded by k141_1740_2.
- H+ [periplasm] + L-Tyrosine [periplasm] → H+ [cytosol] + L-Tyrosine [cytosol]. L-tyrosine reversible transport via proton symport (periplasm), encoded by k141_102_2 or k141_1740_2 or k141_1766_102 or k141_1832_6 or k141_1856_132. Rhea 28875, 28876; MetaNetX MNXR105003.
- L-Tyrosine [cytosol] → L-Tyrosine [periplasm]. L-tyrosine transport out (periplasm), encoded by k141_1740_2.
- ATP [cytosol] + H2O [cytosol] + L-Valine [periplasm] → ADP [cytosol] + H+ [cytosol] + Phosphate [cytosol] + L-Valine [cytosol]. L-valine transport via ABC system (periplasm), encoded by (k141_1856_113 and k141_1856_114 and k141_1856_115 and k141_1856_119) or (k141_18_1 and k141_18_2 and k141_18_3 and k141_18_4) or (k141_1856_113 and k141_1856_114 and k141_1856_115 and k141_1856_116 and k141_1856_117) or (k141_1856_113 and k141_1856_114 and k141_1856_115 and k141_1856_116 and k141_1856_119). Rhea 29803, 29804; MetaNetX MNXR105187.
- H+ [periplasm] + L-Valine [cytosol] → H+ [cytosol] + L-Valine [periplasm]. L-valine transport out via proton antiport (periplasm), encoded by k141_1766_79 or (k141_710_27 and k141_710_28).
- H+ [periplasm] + L-Valine [periplasm] → H+ [cytosol] + L-Valine [cytosol]. L-valine reversible transport via proton symport (periplasm), encoded by k141_2718_15 or (k141_710_27 and k141_710_28). MetaNetX MNXR105188.

Subsystem: Transport, Inner Membrane